Inositol phosphate metabolism in Escherichia coli P0302293 9
Subsystem of AGORA2 Escherichia coli P0302293 9, a genome-scale metabolic model of Escherichia coli P0302293 9, version 2.01. It holds 3 reactions and 1 gene.

reaction | equation | compartment | EC | gene rule | PMID
Myo-Inositol 1-Phosphatase | H2O + 1D-myo-inositol 1-phosphate(2-) -> myo-inositol + phosphate | cytosol | 3.1.3.25 | ECP03022939_RS12455 | -
Myo-Inositol 3-Phosphatase | H2O + 1D-myo-inositol 3-phosphate(2-) -> myo-inositol + phosphate | cytosol | 3.1.3.25 | ECP03022939_RS12455 | -
Myo-Inositol 4-Phosphatase | H2O + 1D-myo-inositol 4-phosphate(2-) -> myo-inositol + phosphate | cytosol | 3.1.3.25 | ECP03022939_RS12455 | -